Cardiolipin Biosynthesis CL(13:0/i-14:0/a-15:0/24:0) (SMP0197547)

Organism: Homo sapiens
Category: Metabolite Pathway / Metabolic

Summary
Cardiolipin (CL) is an important component of the inner mitochondrial membrane where it constitutes about 20% of the total lipid composition. It is essential for the optimal function of numerous enzymes that are involved in mitochondrial energy metabolism (Wikipedia). Cardiolipin biosynthesis occurs mainly in the mitochondria, but there also exists an alternative synthesis route for CDP-diacylglycerol that takes place in the endoplasmic reticulum. This second route may supplement this pathway. All membrane-localized enzymes are coloured dark green in the image. First, dihydroxyacetone phosphate (or glycerone phosphate) from glycolysis is used by the cytosolic enzyme glycerol-3-phosphate dehydrogenase [NAD(+)] to synthesize sn-glycerol 3-phosphate. Second, the mitochondrial outer membrane enzyme glycerol-3-phosphate acyltransferase esterifies an acyl-group to the sn-1 position of sn-glycerol 3-phosphate to form 1-acyl-sn-glycerol 3-phosphate (lysophosphatidic acid or LPA). Third, the enzyme 1-acyl-sn-glycerol-3-phosphate acyltransferase converts LPA into phosphatidic acid (PA or 1,2-diacyl-sn-glycerol 3-phosphate) by esterifying an acyl-group to the sn-2 position of the glycerol backbone. PA is then transferred to the inner mitochondrial membrane to continue cardiolipin synthesis. Fourth, magnesium-dependent phosphatidate cytidylyltransferase catalyzes the conversion of PA into CDP-diacylglycerol. Fifth, CDP-diacylglycerol--glycerol-3-phosphate 3-phosphatidyltransferase synthesizes phosphatidylglycerophosphate (PGP). Sixth, phosphatidylglycerophosphatase and protein-tyrosine phosphatase dephosphorylates PGP to form phosphatidylglycerol (PG). Last, cardiolipin synthase catalyzes the synthesis of cardiolipin by transferring a phosphatidyl group from a second CDP-diacylglycerol to PG. It requires a divalent metal cation cofactor.

Reactions among these elements
1. Dihydroxyacetone phosphate + NADH => Glycerol 3-phosphate + NAD; catalyst: Glycerol-3-phosphate dehydrogenase [NAD(+)], cytoplasmic (GPD1)

Proteins
Glycerol-3-phosphate dehydrogenase [NAD(+)], cytoplasmic (GPD1, P21695); 1-Acyl-sn-glycerol-3-phosphate acyltransferase epsilon (AGPAT5, Q9NUQ2); Phosphatidate cytidylyltransferase 2 (CDS2, O95674); CDP-diacylglycerol--glycerol-3-phosphate 3-phosphatidyltransferase, mitochondrial (PGS1, Q32NB8); Phosphatidylglycerophosphatase and protein-tyrosine phosphatase 1 (PTPMT1, Q8WUK0); Cardiolipin synthase (CRLS1, Q9UJA2); Glycerol-3-phosphate acyltransferase

Genes in the diagram
GPAM

Metabolites
Coenzyme A; Cytidine monophosphate; Cytidine triphosphate; Dihydroxyacetone phosphate; Glycerol 3-phosphate; Hydrogen Ion; Isotetradecanoyl-CoA; NAD; NADH; PG(16:0/16:0); Phosphate; Pyrophosphate; Tridecanoyl-CoA; Water

References
PMID 16678169, PMID 21173190, PMID 22409430, PMID 18238778, PMID 16460752, PMID 24549054, PMID 7772607, PMID 14702039, PMID 17974005